A KEGG organism pathway
Organism: Selenomonas sp. oral taxon 478 (Prokaryotes > Bacteria > other Bacillota > Selenomonas)
The steps and any description are KEGG's general ones. This genome's genes are matched to them by orthology.

[Reaction sequence 1 (genes listed for only part of it)]
1. Glycine => L-Serine. 5,10-Methylenetetrahydrofolate + Glycine + H2O <=> Tetrahydrofolate + L-Serine (R00945, EC 2.1.2.1). Catalysed by glycine hydroxymethyltransferase: ADJ74_03725, ADJ74_07415.
2. L-Serine => Hydroxypyruvate. Reaction R00588. No gene is listed for this step.
3. Hydroxypyruvate => D-Glycerate. D-Glycerate + NAD+ <=> Hydroxypyruvate + NADH + H+ (R01388, EC 1.1.1.29). Catalysed by glycerate dehydrogenase: ADJ74_03680.
4. D-Glycerate => 2-Phospho-D-glycerate. D-Glycerate + ATP <=> 2-Phospho-D-glycerate + ADP (R08572, EC 2.7.1.165). Catalysed by glycerate 2-kinase: ADJ74_03675.
5. 2-Phospho-D-glycerate <=> Phosphoenolpyruvate. 2-Phospho-D-glycerate <=> Phosphoenolpyruvate + H2O (R00658, EC 4.2.1.11). Catalysed by enolase 1/2/3: eno (ADJ74_01105).
6. Phosphoenolpyruvate => Oxaloacetate. Reaction R00345. No gene is listed for this step.
7. Oxaloacetate => (S)-Malate. (S)-Malate + NAD+ <=> Oxaloacetate + NADH + H+ (R00342, EC 1.1.1.37). Catalysed by malate dehydrogenase: ADJ74_09195.
8. (S)-Malate => L-Malyl-CoA. Reaction R01256. No gene is listed for this step.
9. L-Malyl-CoA => Glyoxylate. Reaction R00473. No gene is listed for this step.
10. Glyoxylate => Glycine. Reaction R00588. No gene is listed for this step.

[Reaction sequence 2 (genes listed for only part of it)]
1. D-Ribulose 5-phosphate + Formaldehyde => D-arabino-Hex-3-ulose 6-phosphate. Reaction R05338. No gene is listed for this step.
2. D-arabino-Hex-3-ulose 6-phosphate <=> D-Fructose 6-phosphate (R05339, EC 5.3.1.27). Catalysed by 6-phospho-3-hexuloisomerase: ADJ74_03835.
3. D-Fructose 6-phosphate => D-Fructose 1,6-bisphosphate. ATP + D-Fructose 6-phosphate <=> ADP + D-Fructose 1,6-bisphosphate (R00756, EC 2.7.1.11). Catalysed by 6-phosphofructokinase 1: ADJ74_04525, ADJ74_05630; ATP-dependent phosphofructokinase / diphosphate-dependent phosphofructokinase: ADJ74_07305.
4. D-Fructose 1,6-bisphosphate <=> D-Glyceraldehyde 3-phosphate. D-Fructose 1,6-bisphosphate <=> Glycerone phosphate + D-Glyceraldehyde 3-phosphate (R01068, EC 4.1.2.13). Catalysed by fructose-bisphosphate aldolase, class I: ADJ74_03435; fructose-bisphosphate aldolase, class II: ADJ74_10050.

[Reaction sequence 3 (genes listed for only part of it)]
1. 3-Phospho-D-glycerate => 3-Phosphonooxypyruvate. 3-Phospho-D-glycerate + NAD+ <=> 3-Phosphonooxypyruvate + NADH + H+ (R01513, EC 1.1.1.95). Catalysed by D-3-phosphoglycerate dehydrogenase / 2-oxoglutarate reductase: ADJ74_06705.
2. 3-Phosphonooxypyruvate => O-Phospho-L-serine. O-Phospho-L-serine + 2-Oxoglutarate <=> 3-Phosphonooxypyruvate + L-Glutamate (R04173, EC 2.6.1.52). Catalysed by phosphoserine aminotransferase: ADJ74_05230.
3. O-Phospho-L-serine => L-Serine. Reaction R00582. No gene is listed for this step.

[Further reactions]
  (2R)-3-Sulfolactate => 3-Sulfopyruvate. (2R)-3-Sulfolactate + NAD+ <=> 3-Sulfopyruvate + NADH + H+ (R07136, EC 1.1.1.37). Catalysed by malate dehydrogenase: ADJ74_09195.
  D-Fructose 1,6-bisphosphate => D-Fructose 6-phosphate. D-Fructose 1,6-bisphosphate + H2O <=> D-Fructose 6-phosphate + Orthophosphate (R00762, EC 3.1.3.11). Catalysed by fructose-1,6-bisphosphatase III: ADJ74_07160.
  L-Serine => 5,10-Methylenetetrahydromethanopterin. L-Serine + 5,6,7,8-Tetrahydromethanopterin <=> 5,10-Methylenetetrahydromethanopterin + Glycine + H2O (R09099, EC 2.1.2.1). Catalysed by glycine hydroxymethyltransferase: ADJ74_03725, ADJ74_07415.
  2-Phospho-D-glycerate <=> 3-Phospho-D-glycerate (R01518, EC 5.4.2.12). Catalysed by 2,3-bisphosphoglycerate-independent phosphoglycerate mutase: ADJ74_01275.
  Formate => CO2. Formate + NAD+ <=> H+ + CO2 + NADH (R00519, EC 1.17.1.9). Catalysed by formate dehydrogenase major subunit: ADJ74_05790; formate dehydrogenase iron-sulfur subunit: ADJ74_05800; formate dehydrogenase subunit gamma: ADJ74_05805.

[Compounds on the reference map, across all species]
CO2; Pyruvate; Acetyl-CoA; Acetate; Oxaloacetate; Glycine; Glyoxylate; Formate; L-Serine; Formaldehyde; Phosphoenolpyruvate; L-Tyrosine; D-Fructose 6-phosphate; Tetrahydrofolate; Glycerone phosphate; D-Glyceraldehyde 3-phosphate; Methanol; 5,10-Methylenetetrahydrofolate; (S)-Malate; Hydroxypyruvate; Glycerone; 3-Phospho-D-glycerate; D-Ribulose 5-phosphate; Methylamine; Acetyl phosphate; D-Xylulose 5-phosphate; CO; D-Glycerate; 2-Oxoadipate; D-Fructose 1,6-bisphosphate; Tyramine; Dimethylamine; Trimethylamine; Sulfoacetaldehyde; 2-Phospho-D-glycerate; Methanofuran; Coenzyme F420; Formylmethanofuran; O-Phospho-L-serine; S-Formylglutathione; N-Methyl-L-glutamate; Reduced coenzyme F420; Trimethylamine N-oxide; 5,6,7,8-Tetrahydromethanopterin; 5-Formyl-5,6,7,8-tetrahydromethanopterin; Methane; 3-Phosphonooxypyruvate; Coenzyme M; 2-(Methylthio)ethanesulfonate; 5,10-Methenyltetrahydromethanopterin; L-Malyl-CoA; 5,10-Methylenetetrahydromethanopterin; 5-Methyl-5,6,7,8-tetrahydromethanopterin; Coenzyme B; 5-Amino-6-(1-D-ribitylamino)uracil; Coenzyme M 7-mercaptoheptanoylthreonine-phosphate heterodisulfide; 3-Sulfopyruvate; D-arabino-Hex-3-ulose 6-phosphate; (2R)-O-Phospho-3-sulfolactate; (2R)-3-Sulfolactate; S-(Hydroxymethyl)glutathione; (R)-(Homo)2-citrate; 2-Oxopimelate; 2-Oxosuberate; 7-Oxoheptanoic acid; 7-Mercaptoheptanoic acid; 7-Mercaptoheptanoylthreonine; (-)-threo-Iso(homo)2-citrate; (R)-(Homo)3-citrate; (-)-threo-Iso(homo)3-citrate; 5-Methyl-H4SPT; Tetrahydrosarcinapterin; Coenzyme F420-3; Coenzyme F420-1; Coenzyme F420-0; 7,8-Didemethyl-8-hydroxy-5-deazariboflavin; (2S)-Lactyl-2-diphospho-5'-guanosine; (2S)-2-Phospholactate; cis-(Homo)2-aconitate; cis-(Homo)3-aconitate; gamma-Glutamyltyramine; (5-Formylfuran-3-yl)methyl phosphate; [5-(Aminomethyl)furan-3-yl]methyl phosphate; [5-(Aminomethyl)furan-3-yl]methyl diphosphate; (4-{4-[2-(gamma-L-Glutamylamino)ethyl]phenoxymethyl}furan-2-yl)methanamine; 5-Amino-5-(4-hydroxybenzyl)-6-(D-ribitylimino)-5,6-dihydrouracil; Dehydro coenzyme F420-0; Enolpyruvoyl-2-diphospho-5'-guanosine

The pathway described above: Methane metabolism - Selenomonas sp. oral taxon 478
KEGG pathway sele00680
Class: Metabolism > Energy metabolism

Methane is metabolized principally by methanotrophs and methanogens in the global carbon cycle. Methanotrophs consume methane as the only source of carbon, while methanogens produce methane as a metabolic byproduct. Methylotrophs, which are microorganisms that can obtain energy for growth by oxidizing one-carbon compounds, such as methanol and methane, are situated between methanotrophs and methanogens. Methanogens can obtain energy for growth by converting a limited number of substrates to methane under anaerobic conditions. Three types of methanogenic pathways are known: CO2 to methane, methanol to methane, and acetate to methane. Methanogens use 2-mercaptoethanesulfonate (CoM; coenzyme M) as the terminal methyl carrier in methanogenesis and have four enzymes for CoM biosynthesis. Coenzyme B-Coenzyme M heterodisulfide reductase (Hdr), requiring for the final reaction steps of methanogenic pathway, is divided into two types: cytoplasmic HdrABC in most methanogens and membrane-bound HdrED in Methanosarcina species. In methanotrophs and methyltrophs methane is oxidized to form formaldehyde, which is at the diverging point for further oxidation to CO2 for energy source and assimilation for biosynthesis. There are three pathways that convert formaldehyde to C2 or C3 compounds: serine pathway, ribulose monophosphate pathway, and xylulose monophosphate pathway. The first two pathways are found in prokaryotes and the third is found in yeast. As a special case of methylotrophs, various amines can be used as carbon sources in trimethylamine metabolism.

[Related pathways]
  Glycolysis / Gluconeogenesis; Pentose phosphate pathway; Glycine, serine and threonine metabolism; Lysine biosynthesis; Glyoxylate and dicarboxylate metabolism; Other carbon fixation pathways; Riboflavin metabolism; Folate biosynthesis; Nitrogen metabolism; Sulfur metabolism
